A KEGG organism pathway
Organism: Rhizobium sp. C104 (Prokaryotes > Bacteria > Alphaproteobacteria > Rhizobium)
Derived from the reference map by orthology, which does not show that the pathway is active here.
Only part of this genome's gene assignments is listed here.

Reactions
* D-Glutamine => D-Glutamate. D-Glutamine + H2O <=> D-Glutamate + Ammonia (R01579, EC 3.5.1.2). Catalysed by phosphoribosylformylglycinamidine synthase subunit PurQ / glutaminase: purQ (MF410_07190).
* L-Glutamate <=> D-Glutamate (R00260, EC 5.1.1.3). Catalysed by glutamate racemase: murI (MF410_07090).
* LL-2,6-Diaminoheptanedioate <=> meso-2,6-Diaminoheptanedioate (R02735, EC 5.1.1.7). Catalysed by diaminopimelate epimerase: dapF (MF410_20355).

The pathway described above: D-Amino acid metabolism - Rhizobium sp. C104
KEGG pathway rhic00470
Class: Metabolism > Metabolism of other amino acids
